Fatty acid biosynthesis in Streptococcus agalactiae CCUG 37741
Subsystem of AGORA2 Streptococcus agalactiae CCUG 37741, a genome-scale metabolic model of Streptococcus agalactiae CCUG 37741, version 2.01. It holds 3 reactions and 1 gene.

1. 3-Hydroxy-OPC4-CoA :NAD+ Oxidoreductase
   3-Hydroxy-OPC4-CoA + Nicotinamide adenine dinucleotide ⇌ 3-Oxo-OPC4-CoA + proton + Nicotinamide adenine dinucleotide - reduced  (cytosol)
   Genes: SAG0064_RS113790

2. 3-Hydroxy-OPC6-CoA:NAD+ Oxidoreductase
   3-Hydroxy-OPC6-CoA + Nicotinamide adenine dinucleotide ⇌ 3-Oxo-OPC6-CoA + proton + Nicotinamide adenine dinucleotide - reduced  (cytosol)
   Genes: SAG0064_RS113790

3. 3-Hydroxy-OPC8-CoA:NAD+ Oxidoreductase
   3-Hydroxy-OPC8-CoA + Nicotinamide adenine dinucleotide ⇌ 3-Oxo-OPC8-CoA + proton + Nicotinamide adenine dinucleotide - reduced  (cytosol)
   Genes: SAG0064_RS113790